AGORA2 Streptococcus agalactiae GB00933: Cell wall biosynthesis
Organism: Streptococcus agalactiae GB00933
61 reactions and 36 genes.

reaction | equation | compartment | EC | gene rule | PMID
CDPEAS: R07384 | CMP + 2 H+ + Plasmenylethanolamine <=> 1-Alkenyl-2-acylglycerol + CDP-ethanolamine(1-) | cytosol | - | WP_000480019.1 or SAG0364_RS115445 | -
CDPGLYCGPT: CDP-glycerol polyglycerophosphate glycerophosphotransferase | N-Acetyl-beta-D-mannosaminyl-1,4-N-acetyl-D- glucosaminyldiphosphoundecaprenol + 45 CDPglycerol <=> 45 CMP + 45 H+ + Prenol-45n teichoic acid | cytosol | - | - | -
ALAPGPL: D-alanine-polyphosphoribitol ligase | 45 D-alanine + 45 ATP + Prenol-45n teichoic acid => 45 AMP + 45 H2O + 45 Diphosphate + Prenol-45n teichoic acid-alanine substituted | cytosol | - | SAG0364_RS113340 and SAG0364_RS113335 and (dltC [WP_000351975.1] or SAG0364_RS113345) and SAG0364_RS113350 | -
TECAAE: Teichoic acid D-alanine substituted export | Peptidoglycan polymer (n-1 subunits) + Prenol-45n teichoic acid-alanine substituted <=> glycerol teichoic acid (n=45), linked, D-ala substituted + Undecaprenyl phosphate | cytosol | - | - | -
ACGAMT: UDP-N-acetylglucosamine:undecaprenylphosphate N-acetylglucosamine -1-phosphate transferase | UDP-N-acetyl-alpha-D-glucosamine(2-) + Undecaprenyl phosphate => UMP + Undecaprenyl diphospho N-acetyl-glucosamine | cytosol | 2.7.8.33 | SAG0364_RS119545 | -
TECA4S: Minor teichoic acid synthesis (n=30) | H2O + 30 UDP-N-acetyl-D-galactosamine(2-) + 30 UDPglucose <=> minor teichoic acid (acetylgalactosamine glucose phosphate, n=30) + 30 UDP + 30 UMP | cytosol | - | - | -
PAPPT2: phospho-N-acetylmuramoyl-pentapeptide-transferase (gamma-glutamate) | UDP-N-acetylmuramoyl-L-alanyl-gamma-D-glutamyl-L-lysyl-D-alanyl-D-alanine + Undecaprenyl phosphate => Undecaprenyl-diphospho-N-acetylmuramoyl-L-alanyl-gamma-D-glutamyl-L-lysyl-D-alanyl-D-alanine + UMP | cytosol | 2.7.8.13 | SAG0364_RS115445 or WP_000480019.1 | -
UAGPT2: UDP-N-acetylglucosamine-N-acetylmuramyl-(pentapeptide)pyrophosphoryl-undecaprenol N-acetylglucosamine transferase | Undecaprenyl-diphospho-N-acetylmuramoyl-L-alanyl-gamma-D-glutamyl-L-lysyl-D-alanyl-D-alanine + UDP-N-acetyl-alpha-D-glucosamine(2-) => H+ + Undecaprenyl-diphospho-N-acetylmuramoyl-(N-acetylglucosamine)-L-alanyl-gamma-D-glutamyl-L-lysyl-D-alanyl-D-alanine + UDP | cytosol | 2.4.1.227 | QOR44_RS02635 [WP_000516700.1] or SAG0364_RS111615 | -
GLNSP2: glutamine synthetase (uaaGgla) | ATP + Ammonium + Undecaprenyl-diphospho-N-acetylmuramoyl-(N-acetylglucosamine)-L-alanyl-gamma-D-glutamyl-L-lysyl-D-alanyl-D-alanine => ADP + H+ + phosphate + Undecaprenyl-diphospho-N-acetylmuramoyl-(N-acetylglucosamine)-L-alanyl-D-isoglutaminyl-L-lysyl-D-alanyl-D-alanine | cytosol | 6.3.1.2 | SAG0364_RS113470 | -
PAPPT3: phospho-N-acetylmuramoyl-pentapeptide-transferase (meso-2,6-diaminopimelate) | Undecaprenyl phosphate + UDP-N-acetylmuramoyl-L-alanyl-D-glutamyl-meso-2,6-diaminopimeloyl-D-alanyl-D-alanine => Undecaprenyl-diphospho-N-acetylmuramoyl-L-alanyl-D-glutamyl-meso-2,6-diaminopimeloyl-D-alanyl-D-alanine + UMP | cytosol | 2.7.8.13 | SAG0364_RS115445 or WP_000480019.1 | -
UAGPT3: UDP-N-acetylglucosamine-N-acetylmuramyl-(pentapeptide)pyrophosphoryl-undecaprenol N-acetylglucosamine transferase | UDP-N-acetyl-alpha-D-glucosamine(2-) + Undecaprenyl-diphospho-N-acetylmuramoyl-L-alanyl-D-glutamyl-meso-2,6-diaminopimeloyl-D-alanyl-D-alanine => H+ + Undecaprenyl-diphospho-N-acetylmuramoyl-(N-acetylglucosamine)-L-ala-D-glu-meso-2,6-diaminopimeloyl-D-ala-D-ala + UDP | cytosol | 2.4.1.227 | QOR44_RS02635 [WP_000516700.1] or SAG0364_RS111615 | -
GLNSP3: glutamine synthetase (uaagmda) | ATP + Ammonium + Undecaprenyl-diphospho-N-acetylmuramoyl-(N-acetylglucosamine)-L-ala-D-glu-meso-2,6-diaminopimeloyl-D-ala-D-ala => ADP + H+ + phosphate + Undecaprenyl-diphospho-N-acetylmuramoyl-(N-acetylglucosamine)-L-alanyl-D-glutaminyl-meso-2,6-diaminopimeloyl-D-alanyl-D-alanine | cytosol | 6.3.1.2 | SAG0364_RS113470 | -
PEPGLY: Peptidoglycan subunit synthesis | Peptidoglycan polymer (n-1 subunits) + H+ + Undecaprenyl-diphospho-N-acetylmuramoyl-(N-acetylglucosamine)-L-ala-D-glu-meso-2,6-diaminopimeloyl-D-ala-D-ala => Peptidoglycan polymer (n subunits) + CO2 + Undecaprenyl diphosphate | cytosol | - | SAG0364_RS112265 or SAG0364_RS115730 or SAG0364_RS115495 | -
UDCPDP: undecaprenyl-diphosphatase | H2O + Undecaprenyl diphosphate => H+ + phosphate + Undecaprenyl phosphate | cytosol | 3.6.1.27 | WP_000905327.1 or SAG0364_RS119555 | -
TECAGE: Teichoic acid glucose substituted export | Peptidoglycan polymer (n-1 subunits) + Prenol-45n teichoic acid-glucose substituted <=> glycerol teichoic acid (n=45), linked, glucose substituted + Undecaprenyl phosphate | cytosol | - | - | -
TECAUE: Teichoic acid unsubstituted export | Peptidoglycan polymer (n-1 subunits) + Prenol-45n teichoic acid <=> glycerol teichoic acid (n=45), linked, unsubstituted + Undecaprenyl phosphate | cytosol | - | - | -
PGPGT: Polyglycerol-phosphate alpha-glucosyltransferase | Prenol-45n teichoic acid + 45 UDPglucose <=> 45 H+ + Prenol-45n teichoic acid-glucose substituted + 45 UDP | cytosol | - | - | -
ETHAAL: Ethanolamine ammonia-lyase | Ethanolamine => Acetaldehyde + Ammonium | cytosol | 4.3.1.7 | SAG0364_RS115065 or WP_000893938.1 | -
G1PACT: glucosamine-1-phosphate N-acetyltransferase | Acetyl-CoA + D-Glucosamine 1-phosphate => N-Acetyl-D-glucosamine 1-phosphate + CoA + H+ | cytosol | 2.3.1.157 | 1154955.3.373_5_4.peg | -
GLNSP1: glutamine synthetase (uaaAgld) | ATP + Ammonium + Undecaprenyl-diphospho-N-acetylmuramoyl-(N-acetylglucosamine)-L-alanyl-D-glutamyl-L-lysyl-D-alanyl-D-alanine => ADP + H+ + phosphate + Undecaprenyl-diphospho-N-acetylmuramoyl-(N-acetylglucosamine)-L-alanyl-D-glutaminyl-L-lysyl-D-alanyl-D-alanine | cytosol | 6.3.1.2 | SAG0364_RS113470 | -
HDG3PACT: Hexadecanoyl(palmitoyl)-glycerol-3-phosphate O-acyltransferase | Glycerol 3-phosphate + fa6coa,Iso-C16:0 CoA Isohexadecanoyl-CoA <=> 1-hexadecanoyl-sn-glycerol 3-phosphate + CoA | cytosol | - | WP_001021319.1 or (SAG0364_RS114935 and SAG0364_RS117060) | -
IHDUDPMG: isoheptadecanoyl-UDP-glucosyltransferase (monoglucosyl) | 1,2-Diisoheptadecanoyl-sn-glycerol + UDPglucose <=> H+ + Monoglucosyl-1,2 diisoheptadecanoylglycerol + UDP | cytosol | - | - | -
IHDUDPG: isoheptadecanoyl-UDP-glucosyltransferase (diglucosyl) | Monoglucosyl-1,2 diisoheptadecanoylglycerol + UDPglucose <=> Diglucosyl-1,2 diisoheptadecanoylglycerol + H+ + UDP | cytosol | - | - | -
TECA1SI17: isoheptadecanoyl-lipoteichoic acid synthesis (n=24), linked, unsubstituted | 24 CDPglycerol + Diglucosyl-1,2 diisoheptadecanoylglycerol <=> 24 CMP + 24 H+ + Isoheptadecanoyllipoteichoic acid (n=24), linked, unsubstituted | cytosol | 2.7.8.12 | - | -
TECA2SI17: Isoheptadecanoyl-lipoteichoic acid synthesis n=24 linked glucose substituted | Isoheptadecanoyllipoteichoic acid (n=24), linked, unsubstituted + 24 UDPglucose <=> 24 H+ + Isoheptadecanoyllipoteichoic acid (n=24), linked, glucose substituted + 24 UDP | cytosol | - | - | -
TECA3SI17: Isoheptadecanoyl-lipoteichoic acid synthesis n=24 unlinked D-alanine substituted | 24 D-alanine + 24 ATP + Isoheptadecanoyllipoteichoic acid (n=24), linked, unsubstituted => 24 AMP + 24 H2O + Isoheptadecanoyllipoteichoic acid (n=24), linked, D-alanine substituted + 24 Diphosphate | cytosol | - | SAG0364_RS113350 | -
TECA5SI17: isoheptadecanoyl-lipoteichoic acid synthesis (n=24), linked, N-acetylglucosamine substituted | Isoheptadecanoyllipoteichoic acid (n=24), linked, unsubstituted + 24 UDP-N-acetyl-alpha-D-glucosamine(2-) <=> 24 H+ + Isoheptadecanoyllipoteichoic acid (n=24), linked, N-acetyl-D-glucosamine + 24 UDP | cytosol | 2.7.8.- | SAG0364_RS119545 | -
PGAMT: phosphoglucosamine mutase | D-Glucosamine 1-phosphate <=> D-Glucosamine 6-phosphate | cytosol | 5.4.2.10 | 1154955.3.885_3.peg | -
SGAT: Stearoyl-glycerol-3-phosphate O-acyltransferase | Glycerol 3-phosphate + Stearoyl-CoA (n-C18:0CoA) => 1-octadecanoyl-sn-glycerol 3-phosphate + CoA | cytosol | - | WP_001021319.1 or (SAG0364_RS114935 and SAG0364_RS117060) | -
SUDPMGT: Stearoyl-UDP-glucosyltransferase monoglucosyl | 1,2-Diacyl-sn-glycerol (dioctadecanoyl, n-C18:0) + UDPglucose => H+ + Monoglucosyl-1,2 distearoylglycerol + UDP | cytosol | - | - | -
SUDPDGT: Stearoyl-UDP-glucosyltransferase diglucosyl | Monoglucosyl-1,2 distearoylglycerol + UDPglucose => Diglucosyl-1,2 distearoylglycerol + H+ + UDP | cytosol | - | - | -
TECA1S180: stearoyl-lipoteichoic acid synthesis (n=24), linked, unsubstituted | 24 CDPglycerol + Diglucosyl-1,2 distearoylglycerol <=> 24 CMP + 24 H+ + Stearoyllipoteichoic acid (n=24), linked, unsubstituted | cytosol | 2.7.8.12 | - | -
TECA2S180: Stearoyl-lipoteichoic acsd synthesis n=24 linked glucose substituted | Stearoyllipoteichoic acid (n=24), linked, unsubstituted + 24 UDPglucose <=> 24 H+ + Stearoyllipoteichoic acid (n=24), linked, glucose substituted + 24 UDP | cytosol | - | - | -
TECA3S180: Stearoyl-lipoteichoic acid synthesis n=24 unlinked D-alanine substituted | 24 D-alanine + 24 ATP + Stearoyllipoteichoic acid (n=24), linked, unsubstituted => 24 AMP + 24 H2O + 24 Diphosphate + Stearoyllipoteichoic acid (n=24), linked, D-alanine substituted | cytosol | - | SAG0364_RS113350 | -
TECA5S180: stearoyl-lipoteichoic acid synthesis (n=24), linked, N-acetylglucosamine substituted | Stearoyllipoteichoic acid (n=24), linked, unsubstituted + 24 UDP-N-acetyl-alpha-D-glucosamine(2-) <=> 24 H+ + Stearoyllipoteichoic acid (n=24), linked, N-acetyl-D-glucosamine + 24 UDP | cytosol | 2.7.8.- | SAG0364_RS119545 | -
TDG3PACT: Tetradecanoyl-CoA(myristoyl)-glycerol-3-phosphate O-acyltransferase | Glycerol 3-phosphate + Tetradecanoyl-CoA (n-C14:0CoA) <=> 1-tetradecanoyl-sn-glycerol 3-phosphate + CoA | cytosol | - | WP_001021319.1 or (SAG0364_RS117060 and SAG0364_RS114935) | -
TDPDRE: DTDP-4-Dehydrorhamnose 3, 5-Epimerase | dTDP-4-dehydro-6-deoxy-alpha-D-glucose(2-) => dTDP-4-dehydro-6-deoxy-L-mannose(2-) | cytosol | 5.1.3.13 | SAG0364_RS112165 or WP_000139163.1 | -
TECA1SAI17: anteisoheptadecanoyl-lipoteichoic acid synthesis (n=24), linked, unsubstituted | 24 CDPglycerol + Diglucosyl-1,2 dianteisoheptadecanoylglycerol <=> Anteisoheptadecanoyllipoteichoic acid (n=24), linked, unsubstituted + 24 CMP + 24 H+ | cytosol | 2.7.8.12 | - | -
TECA2SAI17: Anteisoheptadecanoyl-lipoteichoic acid synthesis n=24 linked glucose substituted | Anteisoheptadecanoyllipoteichoic acid (n=24), linked, unsubstituted + 24 UDPglucose <=> Anteisoheptadecanoyllipoteichoic acid (n=24), linked, glucose substituted + 24 H+ + 24 UDP | cytosol | - | - | -
TECA3SAI17: Anteisoheptadecanoyl-lipoteichoic acid synthesis n=24 unlinked D-alanine substituted | Anteisoheptadecanoyllipoteichoic acid (n=24), linked, unsubstituted + 24 D-alanine + 24 ATP => Anteisoheptadecanoyllipoteichoic acid (n=24), linked, D-alanine substituted + 24 AMP + 24 H2O + 24 Diphosphate | cytosol | - | SAG0364_RS113350 | -
TECA5SAI17: anteisoheptadecanoyl-lipoteichoic acid synthesis (n=24), linked, N-acetylglucosamine substituted | Anteisoheptadecanoyllipoteichoic acid (n=24), linked, unsubstituted + 24 UDP-N-acetyl-alpha-D-glucosamine(2-) <=> Anteisoheptadecanoyllipoteichoic acid (n=24), linked, N-acetyl-D-glucosamine + 24 H+ + 24 UDP | cytosol | 2.7.8.- | SAG0364_RS119545 | -
TECA3S140: Myristoyl-lipoteichoic acid synthesis n=24 unlinked D-alanine substituted | 24 D-alanine + 24 ATP + Myristoyllipoteichoic acid (n=24), linked, unsubstituted => 24 AMP + 24 H2O + Myristoyllipoteichoic acid (n=24), linked, D-alanine substituted + 24 Diphosphate | cytosol | - | SAG0364_RS113350 | -
TECA3S160: Palmitoyl-lipoteichoic acid synthesis n=24 unlinked D-alanine substituted | 24 D-alanine + 24 ATP + Palmitoyllipoteichoic acid (n=24), linked, unsubstituted => 24 AMP + 24 H2O + Palmitoyllipoteichoic acid (n=24), linked, D-alanine substituted + 24 Diphosphate | cytosol | - | SAG0364_RS113350 | -
TECA3SAI15: Anteisopentadecanoyl-lipoteichoic acid synthesis n=24 unlinked D-alanine substituted | Anteisopentadecanoyllipoteichoic acid (n=24), linked, unsubstituted + 24 D-alanine + 24 ATP => Anteisopentadecanoyllipoteichoic acid (n=24), linked, D-alanine substituted + 24 AMP + 24 H2O + 24 Diphosphate | cytosol | - | SAG0364_RS113350 | -
TECA3SI14: Isotetradecanoyl-lipoteichoic acid synthesis n=24 unlinked D-alanine substituted | 24 D-alanine + 24 ATP + Isotetradecanoyllipoteichoic acid (n=24), linked, unsubstituted => 24 AMP + 24 H2O + Isotetradecanoyllipoteichoic acid (n=24), linked, D-alanine substituted + 24 Diphosphate | cytosol | - | SAG0364_RS113350 | -
TECA3SI15: Isopentadecanoyl-lipoteichoic acid synthesis n=24 unlinked D-alanine substituted | 24 D-alanine + 24 ATP + Isopentadecanoyllipoteichoic acid (n=24), linked, unsubstituted => 24 AMP + 24 H2O + Isopentadecanoyllipoteichoic acid (n=24), linked, D-alanine substituted + 24 Diphosphate | cytosol | - | SAG0364_RS113350 | -
TECA3SI16: Isohexadecanoyl-lipoteichoic acid synthesis n=24 unlinked D-alanine substituted | 24 D-alanine + 24 ATP + Isohexadecanoyllipoteichoic acid (n=24), linked, unsubstituted => 24 AMP + 24 H2O + Isohexadecanoyllipoteichoic acid (n=24), linked, D-alanine substituted + 24 Diphosphate | cytosol | - | SAG0364_RS113350 | -
TECA5S140: myristoyl-lipoteichoic acid synthesis (n=24), linked, N-acetylglucosamine substituted | Myristoyllipoteichoic acid (n=24), linked, unsubstituted + 24 UDP-N-acetyl-alpha-D-glucosamine(2-) <=> 24 H+ + Myristoyllipoteichoic acid (n=24), linked, N-acetyl-D-glucosamine + 24 UDP | cytosol | 2.7.8.- | SAG0364_RS119545 | -
TECA5S160: palmitoyl-lipoteichoic acid synthesis (n=24), linked, N-acetylglucosamine substituted | Palmitoyllipoteichoic acid (n=24), linked, unsubstituted + 24 UDP-N-acetyl-alpha-D-glucosamine(2-) <=> 24 H+ + Palmitoyllipoteichoic acid (n=24), linked, N-acetyl-D-glucosamine + 24 UDP | cytosol | 2.7.8.- | SAG0364_RS119545 | -
TECA5SAI15: anteisopentadecanoyl-lipoteichoic acid synthesis (n=24), linked, N-acetylglucosamine substituted | Anteisopentadecanoyllipoteichoic acid (n=24), linked, unsubstituted + 24 UDP-N-acetyl-alpha-D-glucosamine(2-) <=> Anteisopentadecanoyllipoteichoic acid (n=24), linked, N-acetyl-D-glucosamine + 24 H+ + 24 UDP | cytosol | 2.7.8.- | SAG0364_RS119545 | -
TECA5SI14: isotetradecanoyl-lipoteichoic acid synthesis (n=24), linked, N-acetylglucosamine substituted | Isotetradecanoyllipoteichoic acid (n=24), linked, unsubstituted + 24 UDP-N-acetyl-alpha-D-glucosamine(2-) <=> 24 H+ + Isotetradecanoyllipoteichoic acid (n=24), linked, N-acetyl-D-glucosamine + 24 UDP | cytosol | 2.7.8.- | SAG0364_RS119545 | -
TECA5SI15: isopentadecanoyl-lipoteichoic acid synthesis (n=24), linked, N-acetylglucosamine substituted | Isopentadecanoyllipoteichoic acid (n=24), linked, unsubstituted + 24 UDP-N-acetyl-alpha-D-glucosamine(2-) <=> 24 H+ + Isopentadecanoyllipoteichoic acid (n=24), linked, N-acetyl-D-glucosamine + 24 UDP | cytosol | 2.7.8.- | SAG0364_RS119545 | -
TECA5SI16: isohexadecanoyl-lipoteichoic acid synthesis (n=24), linked, N-acetylglucosamine substituted | Isohexadecanoyllipoteichoic acid (n=24), linked, unsubstituted + 24 UDP-N-acetyl-alpha-D-glucosamine(2-) <=> 24 H+ + Isohexadecanoyllipoteichoic acid (n=24), linked, N-acetyl-D-glucosamine + 24 UDP | cytosol | 2.7.8.- | SAG0364_RS119545 | -
UAPGR: UDP-N-acetylenolpyruvoylglucosamine reductase | H+ + NADPH + UDP-N-acetyl-3-O-(1-carboxyvinyl)-D-glucosamine => NADP+ + UDP-N-acetylmuramate | cytosol | 1.1.1.158 | murB [WP_000598027.1] or SAG0364_RS116850 | -
UAMAS: UDP-N-acetylmuramoyl-L-alanine synthetase | L-alanine + ATP + UDP-N-acetylmuramate => ADP + H+ + phosphate + UDP-N-acetylmuramoyl-L-alanine | cytosol | 6.3.2.8 | SAG0364_RS118150 | -
UAMAGS: UDP-N-acetylmuramoyl-L-alanyl-D-glutamate synthetase | ATP + D-Glutamate + UDP-N-acetylmuramoyl-L-alanine => ADP + H+ + phosphate + UDP-N-acetylmuramoyl-L-alanyl-D-glutamate | cytosol | 6.3.2.9 | WP_000849676.1 or SAG0364_RS111620 | -
AMAGLL: UDP-N-acetylmuramoyl-L-alanyl-D-glutamate:L-lysine ligase | ATP + L-lysine + UDP-N-acetylmuramoyl-L-alanyl-D-glutamate <=> ADP + H+ + phosphate + UDP-N-acetylmuramoyl-L-alanyl-alpha-D-glutamyl-L-lysine | cytosol | - | WP_000412417.1 or SAG0364_RS117230 | -
UAAGDS: UDP-N-acetylmuramoyl-L-alanyl-D-glutamyl-meso-2,6-diaminopimelate synthetase | meso-2,6-Diaminoheptanedioate + ATP + UDP-N-acetylmuramoyl-L-alanyl-D-glutamate => ADP + H+ + phosphate + UDP-N-acetylmuramoyl-L-alanyl-D-gamma-glutamyl-meso-2,6-diaminopimelate | cytosol | 6.3.2.13 | WP_000628277.1 | -
UGMDDS: UDP-N-acetylmuramoyl-L-alanyl-D-glutamyl-meso-2,6-diaminopimeloyl-D-alanyl-D-alanine synthetase | D-Alanyl-D-alanine + ATP + UDP-N-acetylmuramoyl-L-alanyl-D-gamma-glutamyl-meso-2,6-diaminopimelate => ADP + H+ + phosphate + UDP-N-acetylmuramoyl-L-alanyl-D-glutamyl-meso-2,6-diaminopimeloyl-D-alanyl-D-alanine | cytosol | 6.3.2.15 | - | -
UDCPDPS: Undecaprenyl diphosphate synthase | Farnesyl diphosphate + 8 Isopentenyl diphosphate => 8 Diphosphate + Undecaprenyl diphosphate | cytosol | 2.5.1.31 | SAG0364_RS112965 | -
URFGTT | 2-Octaprenyl-6-methoxy-1,4-benzoquinone + S-Adenosyl-L-methionine => 2-Octaprenyl-3-methyl-6-methoxy-1,4-benzoquinone + S-Adenosyl-L-homocysteine + H+ | cytosol | 2.1.1.- | 1154955.3.1717_13.peg or 1154955.3.1719_13.peg | -

Genes: SAG0364_RS119545, SAG0364_RS113340, SAG0364_RS113335, dltC, SAG0364_RS113345, SAG0364_RS113350, WP_000412417.1, SAG0364_RS117230, WP_000480019.1, SAG0364_RS115445, SAG0364_RS115065, WP_000893938.1, 1154955.3.373_5_4.peg, SAG0364_RS113470, WP_001021319.1, SAG0364_RS114935, SAG0364_RS117060, SAG0364_RS112265, SAG0364_RS115730, SAG0364_RS115495, 1154955.3.885_3.peg, SAG0364_RS112165, WP_000139163.1, WP_000628277.1, QOR44_RS02635, SAG0364_RS111615, WP_000849676.1, SAG0364_RS111620, SAG0364_RS118150, murB, SAG0364_RS116850, WP_000905327.1, SAG0364_RS119555, SAG0364_RS112965, 1154955.3.1717_13.peg, 1154955.3.1719_13.peg